Pathway: Sphingolipid metabolism - Thalassotalea sp. PS06
KEGG pathway thap00600
Organism: Thalassotalea sp. PS06 (Prokaryotes > Bacteria > other Gammaproteobacteria > Thalassotalea)
The steps and any description are KEGG's general ones. This genome's genes are matched to them by orthology.
Class: Metabolism > Lipid metabolism

## Reactions
Sulfatide => Galactosylceramide. Sulfatide + H2O <=> Galactosylceramide + Sulfate (R04856, EC 3.1.6.1). Catalysed by arylsulfatase: FNC98_01845, FNC98_15270.
Lactosylceramide => Glucosylceramide. Lactosylceramide + H2O <=> Glucosylceramide + D-Galactose (R03355, EC 3.2.1.23). Catalysed by beta-galactosidase: FNC98_01930, FNC98_01990, FNC98_13000.
Gangliotriaosylceramide-II3 sulfate => Lactosylceramide sulfate. Gangliotriaosylceramide-II3 sulfate + H2O <=> Lactosylceramide sulfate + N-Acetyl-D-galactosamine (R12963, EC 3.2.1.52). Catalysed by hexosaminidase: FNC98_11355.
Globoside => alpha-D-Galactosyl-(1->4)-beta-D-galactosyl-(1->4)-beta-D-glucosyl-(1<->1)-ceramide. alpha-D-Galactosyl-(1->4)-beta-D-galactosyl-(1->4)-beta-D-glucosyl-(1<->1)-ceramide + N-Acetyl-D-galactosamine <=> Globoside + H2O (R04184, EC 3.2.1.52). Catalysed by hexosaminidase: FNC98_11355.
N-Acetyl-D-galactosaminyl-(N-acetylneuraminyl)-D-galactosyl-D-glucosylceramide => GM3. N-Acetyl-D-galactosaminyl-(N-acetylneuraminyl)-D-galactosyl-D-glucosylceramide + H2O <=> GM3 + N-Acetyl-D-galactosamine (R04586, EC 3.2.1.52). Catalysed by hexosaminidase: FNC98_11355.
GA2 => Lactosylceramide. GA2 + H2O <=> Lactosylceramide + N-Acetyl-D-galactosamine (R03492, EC 3.2.1.52). Catalysed by hexosaminidase: FNC98_11355.
